One subsystem of SRR9274778.asm1 (Gibbons-Lab/2021_microbiome_course_data), a genome-scale metabolic model of an organism or community that the file does not name: 7 reactions and 1 gene.
The model file names no subsystems; reactions are grouped by the subsystem or pathway that their identifiers have in BiGG, VMH, KEGG or MetaCyc, so a group may be only a fragment of its pathway.

1. Hydrolysis of galactomannan
   Galactomannan(n=4 repeat units mannose, alpha-1,4 man) + 3 H2O → D-Galactose + 3 D-Mannose  (cytosol)
   Genes: k141_180_23

2. Hydrolysis of galactomannan
   Galactomannan(n=6 repeat units mannose, alpha-1,4 man) + 5 H2O → 2 D-Galactose + 4 D-Mannose  (cytosol)
   Genes: k141_180_23

3. Hydrolysis of glucomannan
   Glucomannan (n=4 repeat units, glc beta-1,4 man) + 3 H2O → D-Glucose + 3 D-Mannose  (cytosol)
   Genes: k141_180_23

4. Hydrolysis of glucomannan
   Glucomannan (n=6 repeat units, glc beta-1,4 man) + 5 H2O → 2 D-Glucose + 4 D-Mannose  (cytosol)
   Genes: k141_180_23

5. Mannase
   H2O + Mannotetraose → D-Mannose + Mannotriose (beta-1,4)  (cytosol)
   Genes: k141_180_23

6. Mannase
   H2O + Mannotriose (beta-1,4) → D-Mannose + Mannobiose (beta-1,4)  (cytosol)
   Genes: k141_180_23

7. Mannase
   H2O + Mannobiose (beta-1,4) → 2 D-Mannose  (cytosol)
   Genes: k141_180_23

Subsystem: Mannan Metabolism